One subsystem of 211880.31 (emmamglass/PATHGENN), a genome-scale metabolic model of Leptospira interrogans serovar Canicola: 4 reactions and 6 genes.
The model file names no subsystems; reactions are grouped by the subsystem or pathway that their identifiers have in BiGG, VMH, KEGG or MetaCyc, so a group may be only a fragment of its pathway.
Identifiers like lie:LIF_A2931 are KEGG genes, often of other species, which seem to stand in for this genome's matching genes.

reaction | equation | compartment | EC | gene rule | PMID
3-hydroxy-5-methylhex-4-enoyl-CoA hydro-lyase | (2E)-5-Methylhexa-2,4-dienoyl-CoA + H2O <=> 3-Hydroxy-5-methylhex-4-enoyl-CoA | cytosol | 4.2.1.-, 4.2.1.17 | lie:LIF_A2931 or lie:LIF_A2699 or lil:LA_1032 | -
3-methylcrotonyl-CoA:acetyl-CoA C-acyltransferase | 5-Methyl-3-oxo-4-hexenoyl-CoA + CoA <=> Acetyl-CoA + Dimethylacryloyl-CoA | cytosol | 2.3.1.-, 2.3.1.16 | lis:LIL_11435 or lil:LA_4114 | -
7-methyl-3-oxo-6-octenoyl-CoA:acetyl-CoA C-acyltransferase | 7-Methyl-3-oxo-6-octenoyl-CoA + CoA <=> 5-Methylhex-4-enoyl-CoA + Acetyl-CoA | cytosol | 2.3.1.-, 2.3.1.16 | lis:LIL_11435 or lil:LA_4114 | -
3-Hydroxy-3-(4-Methylpent-3-En-1-Yl)Glutaryl-Coa Acetate-Lyase (7-Methyl-3-Oxooct-6-Enoyl-Coa-Forming) | 3-Hydroxy-3-(4-methylpent-3-en-1-yl)glutaryl-CoA <=> 7-Methyl-3-oxo-6-octenoyl-CoA + Acetate | cytosol | 4.1.3.26, 4.1.3.4 | lil:LA_0845 | -

Subsystem: Geraniol degradation